Ochrobactrum_A_rhizosphaerae_MAG_03_testmultiplegenomes (TheMEMOLab/SalmonMicrobialGenomeAtlas_SMGA): Pentose and glucuronate interconversions
Organism: an organism or community that the file does not name
9 reactions and 10 genes.

1. 2,5-dioxopentanoate:NADP+ 5-oxidoreductase (25DOPOX)
   2,5-Dioxopentanoate + H2O + NADP+ ⇌ 2-Oxoglutarate + 2 H+ + NADPH  (cytosol)
   Genes: Ochrobactrum_A_rhizosphaerae_MAG_03__testmultiplegenomes.RAST.CDS.2976 or Ochrobactrum_A_rhizosphaerae_MAG_03__testmultiplegenomes.RAST.CDS.1120

2. arabinose-5-phosphate isomerase (A5PISO), EC 5.3.1.13
   D-ribulose 5-phosphate(2-) ⇌ D-Arabinose 5-phosphate  (cytosol)
   Genes: Ochrobactrum_A_rhizosphaerae_MAG_03__testmultiplegenomes.RAST.CDS.701

3. L-arabinitol:NADP oxidoreductase (ABTOXy)
   L-arabinitol + NADP+ ⇌ L-arabinose + H+ + NADPH  (cytosol)
   Genes: Ochrobactrum_A_rhizosphaerae_MAG_03__testmultiplegenomes.RAST.CDS.2402

4. altronate hydrolase (ALTRH), EC 4.2.1.7
   D-Altronate → 2-Dehydro-3-deoxy-D-gluconate + H2O  (cytosol)
   Genes: Ochrobactrum_A_rhizosphaerae_MAG_03__testmultiplegenomes.RAST.CDS.1700

5. 2-dehydro-3-deoxygluconokinase (DDGLK), EC 2.7.1.178, 2.7.1.45
   2-Dehydro-3-deoxy-D-gluconate + ATP → 2-Dehydro-3-deoxy-D-gluconate 6-phosphate + ADP + H+  (cytosol)
   Genes: Ochrobactrum_A_rhizosphaerae_MAG_03__testmultiplegenomes.RAST.CDS.744

6. 2-deoxy-D-gluconate 3-dehydrogenase (DOGDH)
   2-Deoxy-D-gluconate + NAD+ ⇌ 3-Dehydro-2-deoxy-D-gluconate + H+ + NADH  (cytosol)
   Genes: Ochrobactrum_A_rhizosphaerae_MAG_03__testmultiplegenomes.RAST.CDS.1778

7. Lyxose isomerase (LYXI), EC 5.3.1.-
   L-Lyxose → L-xylulose  (cytosol)
   Genes: Ochrobactrum_A_rhizosphaerae_MAG_03__testmultiplegenomes.RAST.CDS.1591

8. UDPglucoseNAD+ oxidoreductase (UDPGDr)
   H2O + 2 NAD+ + UDPglucose ⇌ 3 H+ + 2 NADH + UDP-D-glucuronate  (cytosol)
   Genes: Ochrobactrum_A_rhizosphaerae_MAG_03__testmultiplegenomes.RAST.CDS.3165

9. xylose isomerase (XYLI1), EC 5.3.1.5
   aldehydo-D-xylose ⇌ D-xylulose  (cytosol)
   Genes: Ochrobactrum_A_rhizosphaerae_MAG_03__testmultiplegenomes.RAST.CDS.3467

Genes: Ochrobactrum_A_rhizosphaerae_MAG_03__testmultiplegenomes.RAST.CDS.2976, Ochrobactrum_A_rhizosphaerae_MAG_03__testmultiplegenomes.RAST.CDS.1120, Ochrobactrum_A_rhizosphaerae_MAG_03__testmultiplegenomes.RAST.CDS.701, Ochrobactrum_A_rhizosphaerae_MAG_03__testmultiplegenomes.RAST.CDS.2402, Ochrobactrum_A_rhizosphaerae_MAG_03__testmultiplegenomes.RAST.CDS.1700, Ochrobactrum_A_rhizosphaerae_MAG_03__testmultiplegenomes.RAST.CDS.744, Ochrobactrum_A_rhizosphaerae_MAG_03__testmultiplegenomes.RAST.CDS.1778, Ochrobactrum_A_rhizosphaerae_MAG_03__testmultiplegenomes.RAST.CDS.1591, Ochrobactrum_A_rhizosphaerae_MAG_03__testmultiplegenomes.RAST.CDS.3165, Ochrobactrum_A_rhizosphaerae_MAG_03__testmultiplegenomes.RAST.CDS.3467